Pathway: Metabolic pathways - Burkholderia thailandensis 2002721643 (part 6 of 10)
KEGG pathway bthl01100
Organism: Burkholderia thailandensis 2002721643 (Prokaryotes > Bacteria > Betaproteobacteria > Burkholderia)
The steps and any description are KEGG's general ones. This genome's genes are matched to them by orthology.

[Ketone body biosynthesis, acetyl-CoA => acetoacetate/3-hydroxybutyrate/acetone (module M00088, partly present)]
(1) Acetyl-CoA <=> Acetoacetyl-CoA. Reaction R00238 (BG87_198, BG87_2048, BG87_2156, BG87_2161, BG87_482, BG87_3326), as in step 28 of module M00087.
(2) Acetoacetyl-CoA + Acetyl-CoA <=> (S)-3-Hydroxy-3-methylglutaryl-CoA. Reaction R01978. No gene is listed for this step.
(3) (S)-3-Hydroxy-3-methylglutaryl-CoA <=> Acetoacetate + Acetyl-CoA. Reaction R01360 (BG87_229), as in step 8 of module M00036.
(4) Acetoacetate <=> (R)-3-Hydroxybutanoate. (R)-3-Hydroxybutanoate + NAD+ <=> Acetoacetate + NADH + H+ (R01361, EC 1.1.1.30). Catalysed by 3-hydroxybutyrate dehydrogenase: BG87_4773, BG87_5137.
(5) From the product of step 3: Acetoacetate <=> Acetone. Acetoacetate <=> Acetone + CO2 (R01366, EC 4.1.1.4). Catalysed by acetoacetate decarboxylase: BG87_5138.

[CDP-Tyv biosynthesis, Glc-1P => CDP-Par => CDP-Tyv (module M01029, partly present)]
(1) D-Glucose 1-phosphate <=> CDP-glucose. CTP + D-Glucose 1-phosphate <=> Diphosphate + CDP-glucose (R00956, EC 2.7.7.33). Catalysed by glucose-1-phosphate cytidylyltransferase: rfbF (BG87_4723).
(2) CDP-glucose <=> CDP-4-dehydro-6-deoxy-D-glucose. CDP-glucose <=> CDP-4-dehydro-6-deoxy-D-glucose + H2O (R02426, EC 4.2.1.45). Catalysed by CDP-glucose 4,6-dehydratase: rfbG (BG87_4722).
(3) CDP-4-dehydro-6-deoxy-D-glucose <=> CDP-4-dehydro-3,6-dideoxy-D-glucose. CDP-4-dehydro-3,6-dideoxy-D-glucose + NAD+ + H2O <=> CDP-4-dehydro-6-deoxy-D-glucose + NADH + H+ (R03391, EC 1.17.1.1). Catalysed by CDP-4-dehydro-6-deoxyglucose reductase, E3: BG87_3103; CDP-4-dehydro-6-deoxyglucose reductase, E1: ddhC (BG87_4721). Alternatively: CDP-4-dehydro-3,6-dideoxy-D-glucose + NADP+ + H2O <=> CDP-4-dehydro-6-deoxy-D-glucose + NADPH + H+ (R03392, EC 1.17.1.1). Catalysed by CDP-4-dehydro-6-deoxyglucose reductase, E3: BG87_3103; CDP-4-dehydro-6-deoxyglucose reductase, E1: ddhC.
(4) CDP-4-dehydro-3,6-dideoxy-D-glucose <=> CDP-3,6-dideoxy-D-glucose. Reaction R04265. No gene is listed for this step.
(5) CDP-3,6-dideoxy-D-glucose <=> CDP-3,6-dideoxy-D-mannose. Reaction R04266. No gene is listed for this step.

[GABA (gamma-Aminobutyrate) shunt (module M00027, partly present)]
(1) L-Glutamate <=> 4-Aminobutanoate. Reaction R00261. No gene is listed for this step.
(2) 4-Aminobutanoate <=> Succinate semialdehyde. 4-Aminobutanoate + 2-Oxoglutarate <=> Succinate semialdehyde + L-Glutamate (R01648, EC 2.6.1.19). Catalysed by 4-aminobutyrate aminotransferase: gabT (BG87_4857).
(3) Succinate semialdehyde <=> Succinate. Succinate semialdehyde + NAD+ + H2O <=> Succinate + NADH + H+ (R00713, EC 1.2.1.16). Catalysed by succinate-semialdehyde dehydrogenase / glutarate-semialdehyde dehydrogenase: gabD (BG87_4858). Alternatively: Succinate semialdehyde + NADP+ + H2O <=> Succinate + NADPH + H+ (R00714, EC 1.2.1.16, 1.2.1.79). Catalysed by succinate-semialdehyde dehydrogenase / glutarate-semialdehyde dehydrogenase: gabD.

[Methionine degradation (module M00035, partly present)]
(1) L-Methionine <=> S-Adenosyl-L-methionine. Orthophosphate + Diphosphate + S-Adenosyl-L-methionine <=> ATP + L-Methionine + H2O (R00177, EC 2.5.1.6). Catalysed by S-adenosylmethionine synthetase: metK (BG87_365).
(2) S-Adenosyl-L-methionine <=> S-Adenosyl-L-homocysteine. S-Adenosyl-L-methionine + DNA cytosine <=> S-Adenosyl-L-homocysteine + 5-Methylcytosine in DNA (R04858, EC 2.1.1.37). Catalysed by DNA (cytosine-5)-methyltransferase 1: BG87_4104.
(3) S-Adenosyl-L-homocysteine <=> L-Homocysteine. S-Adenosyl-L-homocysteine + H2O <=> Adenosine + L-Homocysteine (R00192, EC 3.13.2.1). Catalysed by adenosylhomocysteinase: ahcY (BG87_718).
(4) L-Serine + L-Homocysteine <=> L-Cystathionine. Reaction R01290. No gene is listed for this step.

[Polyamine biosynthesis, arginine => agmatine => putrescine => spermidine (module M00133, partly present)]
(1) L-Arginine <=> Agmatine. L-Arginine <=> Agmatine + CO2 (R00566, EC 4.1.1.19). Catalysed by arginine decarboxylase: BG87_3037.
(2) Agmatine <=> Putrescine. Agmatine + H2O <=> Putrescine + Urea (R01157, EC 3.5.3.11). Catalysed by agmatinase: speB (BG87_4681).
(3) New starting compound: S-Adenosyl-L-methionine <=> S-Adenosylmethioninamine. Reaction R00178. No gene is listed for this step.
(4) S-Adenosylmethioninamine + Putrescine <=> Spermidine. S-Adenosylmethioninamine + Putrescine <=> 5'-Methylthioadenosine + Spermidine (R01920, EC 2.5.1.16). Catalysed by spermidine synthase: BG87_1085, BG87_3998.

[GABA biosynthesis, prokaryotes, putrescine => GABA (module M00136, partly present)]
(1) Putrescine <=> gamma-L-Glutamylputrescine. Reaction R07414. No gene is listed for this step.
(2) gamma-L-Glutamylputrescine <=> gamma-Glutamyl-gamma-aminobutyraldehyde. gamma-L-Glutamylputrescine + H2O + Oxygen <=> gamma-Glutamyl-gamma-aminobutyraldehyde + Ammonia + Hydrogen peroxide (R07415, EC 1.4.3.-). Catalysed by gamma-glutamylputrescine oxidase: BG87_3637, BG87_4694.
(3) gamma-Glutamyl-gamma-aminobutyraldehyde <=> 4-(L-gamma-Glutamylamino)butanoate. gamma-Glutamyl-gamma-aminobutyraldehyde + NAD+ + H2O <=> 4-(L-gamma-Glutamylamino)butanoate + NADH + H+ (R07417, EC 1.2.1.99). Catalysed by 4-(gamma-glutamylamino)butanal dehydrogenase: BG87_4682. Alternatively: gamma-Glutamyl-gamma-aminobutyraldehyde + NADP+ + H2O <=> 4-(L-gamma-Glutamylamino)butanoate + NADPH + H+ (R07418, EC 1.2.1.99). Catalysed by 4-(gamma-glutamylamino)butanal dehydrogenase: BG87_4682.
(4) 4-(L-gamma-Glutamylamino)butanoate <=> 4-Aminobutanoate. Reaction R07419. No gene is listed for this step.

[C1-unit interconversion, prokaryotes (module M00140, partly present)]
(1) Tetrahydrofolate <=> 5,10-Methylenetetrahydrofolate. Reaction R00945 (BG87_1267, glyA2), as in step 4 of module M00975.
(2) 5,10-Methylenetetrahydrofolate <=> 5,10-Methenyltetrahydrofolate. 5,10-Methylenetetrahydrofolate + NADP+ <=> 5,10-Methenyltetrahydrofolate + NADPH (R01220, EC 1.5.1.5). Catalysed by methylenetetrahydrofolate dehydrogenase (NADP+) / methenyltetrahydrofolate cyclohydrolase: BG87_1766.
(3) 5,10-Methenyltetrahydrofolate <=> 10-Formyltetrahydrofolate. 5,10-Methenyltetrahydrofolate + H2O <=> 10-Formyltetrahydrofolate + H+ (R01655, EC 3.5.4.9). Catalysed by methylenetetrahydrofolate dehydrogenase (NADP+) / methenyltetrahydrofolate cyclohydrolase: BG87_1766.
(4) 10-Formyltetrahydrofolate <=> Tetrahydrofolate. Reaction R00943. No gene is listed for this step.

[Isoleucine biosynthesis, pyruvate => 2-oxobutanoate (module M00535, partly present)]
(1) Pyruvate <=> (R)-2-Methylmalate. Reaction R07399. No gene is listed for this step.
(2) (R)-2-Methylmalate <=> 2-Methylmaleate. (R)-2-Methylmalate <=> 2-Methylmaleate + H2O (R03896, EC 4.2.1.35). Catalysed by 3-isopropylmalate/(R)-2-methylmalate dehydratase large subunit: leuC; 3-isopropylmalate/(R)-2-methylmalate dehydratase small subunit: leuD.
(3) 2-Methylmaleate <=> D-erythro-3-Methylmalate. 2-Methylmaleate + H2O <=> D-erythro-3-Methylmalate (R03898, EC 4.2.1.35). Catalysed by 3-isopropylmalate/(R)-2-methylmalate dehydratase large subunit: leuC; 3-isopropylmalate/(R)-2-methylmalate dehydratase small subunit: leuD.
(4) D-erythro-3-Methylmalate <=> 2-Oxobutanoate. 2-Oxobutanoate + CO2 + NADH + H+ <=> D-erythro-3-Methylmalate + NAD+ (R00994, EC 1.1.1.85). Catalysed by 3-isopropylmalate dehydrogenase: leuB.

[Und-P-alpha-L-Ara4N biosynthesis, UDP-Glc => UDP-L-Ara4FN => Und-P-alpha-L-Ara4N (module M00761, partly present)]
(1) UDP-glucose <=> UDP-glucuronate. UDP-glucose + H2O + 2 NAD+ <=> UDP-glucuronate + 2 NADH + 2 H+ (R00286, EC 1.1.1.22). Catalysed by UDPglucose 6-dehydrogenase: BG87_1541, BG87_5671.
(2) UDP-glucuronate <=> UDP-L-Ara4O. Reaction R07658. No gene is listed for this step.
(3) UDP-L-Ara4O <=> UDP-L-Ara4N. Reaction R07659. No gene is listed for this step.
(4) UDP-L-Ara4N <=> UDP-L-Ara4FN. Reaction R07660. No gene is listed for this step.
(5) UDP-L-Ara4FN <=> Undecaprenyl phosphate alpha-L-Ara4FN. UDP-L-Ara4FN + di-trans,poly-cis-Undecaprenyl phosphate <=> Undecaprenyl phosphate alpha-L-Ara4FN + UDP (R07661, EC 2.4.2.53). Catalysed by undecaprenyl-phosphate 4-deoxy-4-formamido-L-arabinose transferase: BG87_2093.
(6) Undecaprenyl phosphate alpha-L-Ara4FN <=> Undecaprenyl phosphate alpha-L-Ara4N. Undecaprenyl phosphate alpha-L-Ara4FN + H2O <=> Undecaprenyl phosphate alpha-L-Ara4N + Formate (R07662, EC 3.5.1.-). Catalysed by undecaprenyl phosphate-alpha-L-ara4FN deformylase: BG87_2090.

[C10-C20 isoprenoid biosynthesis, bacteria (module M00364, partly present)]
(1) Dimethylallyl diphosphate + Isopentenyl diphosphate <=> Geranyl diphosphate. Dimethylallyl diphosphate + Isopentenyl diphosphate <=> Diphosphate + Geranyl diphosphate (R01658, EC 2.5.1.1). Catalysed by farnesyl diphosphate synthase: BG87_3361.
(2) Geranyl diphosphate + Isopentenyl diphosphate <=> trans,trans-Farnesyl diphosphate. Geranyl diphosphate + Isopentenyl diphosphate <=> Diphosphate + trans,trans-Farnesyl diphosphate (R02003, EC 2.5.1.10). Catalysed by farnesyl diphosphate synthase: BG87_3361.
(3) trans,trans-Farnesyl diphosphate + Isopentenyl diphosphate <=> Geranylgeranyl diphosphate. Reaction R02061. No gene is listed for this step.

[Glycogen degradation, glycogen => glucose-6P (module M00855, partly present)]
(1) Starch <=> D-Glucose 1-phosphate. Starch + Orthophosphate <=> Amylose + D-Glucose 1-phosphate (R02111, EC 2.4.1.1). Catalysed by glycogen phosphorylase: glgP (BG87_3685); glycogen debranching enzyme: glgX (BG87_3682).
(2) D-Glucose 1-phosphate <=> D-Glucose 6-phosphate (R08639, EC 5.4.2.2). Catalysed by phosphomannomutase / phosphoglucomutase: BG87_1385.

[GDP-DDmanHep biosynthesis, sedoheptulose-7P => GDP-DDmanHep (module M01028, partly present)]
(1) Sedoheptulose 7-phosphate <=> D-glycero-alpha-D-manno-Heptose 7-phosphate (R09769, EC 5.3.1.28). Catalysed by D-sedoheptulose 7-phosphate isomerase: BG87_737.
(2) D-glycero-alpha-D-manno-Heptose 7-phosphate <=> D-glycero-alpha-D-manno-Heptose 1,7-bisphosphate. Reaction R09770. No gene is listed for this step.
(3) D-glycero-alpha-D-manno-Heptose 1,7-bisphosphate <=> D-glycero-alpha-D-manno-Heptose 1-phosphate. D-glycero-alpha-D-manno-Heptose 1,7-bisphosphate + H2O <=> D-glycero-alpha-D-manno-Heptose 1-phosphate + Orthophosphate (R09771, EC 3.1.3.83). Catalysed by D-glycero-D-manno-heptose 1,7-bisphosphate phosphatase: BG87_3310.
(4) D-glycero-alpha-D-manno-Heptose 1-phosphate <=> GDP-D-glycero-alpha-D-manno-heptose. Reaction R09772. No gene is listed for this step.

[Dimethylsulfoniopropionate (DMSP) degradation, demethylation pathway, DMSP => methanethiol (module M00990, partly present)]
(1) S,S-Dimethyl-beta-propiothetin <=> 3-(Methylthio)propanoate. Reaction R10333. No gene is listed for this step.
(2) 3-(Methylthio)propanoate <=> 3-(Methylthio)propanoyl-CoA. ATP + 3-(Methylthio)propanoate + CoA <=> AMP + Diphosphate + 3-(Methylthio)propanoyl-CoA (R10820, EC 6.2.1.44). Catalysed by 3-(methylthio)propionyl---CoA ligase: BG87_2045, BG87_4430.
(3) 3-(Methylthio)propanoyl-CoA <=> 3-(Methylthio)acryloyl-CoA. 3-(Methylthio)propanoyl-CoA + Acceptor <=> 3-(Methylthio)acryloyl-CoA + Reduced acceptor (R11130, EC 1.3.99.41). Catalysed by 3-(methylsulfanyl)propanoyl-CoA dehydrogenase: BG87_1554, BG87_3328.
(4) 3-(Methylthio)acryloyl-CoA <=> Methanethiol + Acetaldehyde. Reaction R10936. No gene is listed for this step.

[Further reactions]
* (25R)-3alpha,7alpha,12alpha-Trihydroxy-5beta-cholestan-26-oyl-CoA <=> (25S)-3alpha,7alpha,12alpha-Trihydroxy-5beta-cholestan-26-oyl-CoA (R08734, EC 5.1.99.4). Catalysed by alpha-methylacyl-CoA racemase: BG87_480.
* (25R)-3alpha,7alpha-Dihydroxy-5beta-cholestanoyl-CoA <=> (25S)-3alpha,7alpha-Dihydroxy-5beta-cholestanoyl-CoA (R08739, EC 5.1.99.4). Catalysed by alpha-methylacyl-CoA racemase: BG87_480.
* 3-Oxopropanoate <=> 3-Hydroxypropanoate. 3-Hydroxypropanoate + NADP+ <=> 3-Oxopropanoate + NADPH + H+ (R09289, EC 1.1.1.-). Catalysed by 3-hydroxypropanoate dehydrogenase: BG87_4250; 3-hydroxy acid dehydrogenase / malonic semialdehyde reductase: BG87_1266.
* 3-Hydroxypropionyl-CoA <=> Propenoyl-CoA. 3-Hydroxypropionyl-CoA <=> Propenoyl-CoA + H2O (R03045, EC 4.2.1.17). Catalysed by enoyl-CoA hydratase: BG87_987; 3-hydroxyacyl-CoA dehydrogenase / enoyl-CoA hydratase / 3-hydroxybutyryl-CoA epimerase: BG87_481.
* trans,trans-Farnesyl diphosphate <=> Presqualene diphosphate. 2 trans,trans-Farnesyl diphosphate <=> Diphosphate + Presqualene diphosphate (R00702, EC 2.5.1.21). Catalysed by farnesyl-diphosphate farnesyltransferase: BG87_4897.
* Presqualene diphosphate <=> Squalene. Presqualene diphosphate + NADPH + H+ <=> Diphosphate + Squalene + NADP+ (R02872, EC 2.5.1.21). Catalysed by farnesyl-diphosphate farnesyltransferase: BG87_4897.
* 2-Hydroxymuconate <=> gamma-Oxalocrotonate (R03966, EC 5.3.2.6). Catalysed by 4-oxalocrotonate tautomerase: dmpI (BG87_4852), dmpI (BG87_5449), BG87_5715.
* 4-Hydroxy-2-oxopentanoate <=> Pyruvate + Acetaldehyde. Acetaldehyde + Pyruvate <=> 4-Hydroxy-2-oxopentanoate (R00750, EC 4.1.3.39). Catalysed by 4-hydroxy 2-oxovalerate aldolase: dmpG (BG87_5697).
* Acetaldehyde <=> Acetyl-CoA. Acetaldehyde + CoA + NAD+ <=> Acetyl-CoA + NADH + H+ (R00228, EC 1.2.1.10). Catalysed by acetaldehyde dehydrogenase: BG87_5696.
* 2-Hydroxy-5-methyl-cis,cis-muconate <=> 2-Oxo-5-methyl-cis-muconate (R05389, EC 5.3.2.6). Catalysed by 4-oxalocrotonate tautomerase: dmpI, BG87_5715.
* 3-Oxo-OPC8-CoA <=> OPC6-CoA. OPC6-CoA + Acetyl-CoA <=> CoA + 3-Oxo-OPC8-CoA (R07891, EC 2.3.1.16). Catalysed by acetyl-CoA acyltransferase: BG87_2048, BG87_3326.
* 3-Oxo-OPC6-CoA <=> OPC4-CoA. OPC4-CoA + Acetyl-CoA <=> CoA + 3-Oxo-OPC6-CoA (R07895, EC 2.3.1.16). Catalysed by acetyl-CoA acyltransferase: BG87_2048, BG87_3326.
* 3-Oxo-OPC4-CoA <=> (+)-7-Isojasmonic acid CoA. (+)-7-Isojasmonic acid CoA + Acetyl-CoA <=> CoA + 3-Oxo-OPC4-CoA (R07899, EC 2.3.1.16). Catalysed by acetyl-CoA acyltransferase: BG87_2048, BG87_3326.
* Acetoacetyl-CoA <=> (R)-3-Hydroxybutanoyl-CoA. (R)-3-Hydroxybutanoyl-CoA + NADP+ <=> Acetoacetyl-CoA + NADPH + H+ (R01977, EC 1.1.1.36). Catalysed by acetoacetyl-CoA reductase: phbB-1 (BG87_2157), phbB (BG87_5587).
* 2-Oxoglutarate <=> L-Glutamate. L-Glutamate + NADP+ + H2O <=> 2-Oxoglutarate + Ammonia + NADPH + H+ (R00248, EC 1.4.1.13, 1.4.1.3). Catalysed by glutamate dehydrogenase (NAD(P)+): BG87_1114; glutamate synthase (NADPH) large chain: BG87_873; glutamate synthase (NADPH) small chain: gltD (BG87_874).
* D-Erythrose 4-phosphate + Glycerone phosphate <=> Sedoheptulose 1,7-bisphosphate. Sedoheptulose 1,7-bisphosphate <=> Glycerone phosphate + D-Erythrose 4-phosphate (R01829, EC 4.1.2.13). Catalysed by fructose-bisphosphate aldolase, class II: fba.
* 5'-Methylthioadenosine <=> 5-Methylthio-D-ribose. 5'-Methylthioadenosine + H2O <=> Adenine + 5-Methylthio-D-ribose (R01401, EC 3.2.2.9). Catalysed by adenosylhomocysteine nucleosidase: mtnN (BG87_2524).
* 5'-Methylthioadenosine <=> S-Methyl-5-thio-D-ribose 1-phosphate. 5'-Methylthioadenosine + Orthophosphate <=> Adenine + S-Methyl-5-thio-D-ribose 1-phosphate (R01402, EC 2.4.2.28). Catalysed by purine-nucleoside/S-methyl-5'-thioadenosine phosphorylase / adenosine deaminase: BG87_2154.
* 4-Methylthio-2-oxobutanoic acid <=> L-Methionine. 4-Methylthio-2-oxobutanoic acid + L-Glutamate <=> L-Methionine + 2-Oxoglutarate (R07396, EC 2.6.1.57). Catalysed by aromatic-amino-acid transaminase: BG87_4336, BG87_4772, BG87_5025.
* Geranylgeranyl diphosphate <=> Prephytoene diphosphate. 2 Geranylgeranyl diphosphate <=> Diphosphate + Prephytoene diphosphate (R02065, EC 2.5.1.32). Catalysed by 15-cis-phytoene synthase: hpnD (BG87_2006).
* Prephytoene diphosphate <=> 15-cis-Phytoene. Prephytoene diphosphate <=> Diphosphate + 15-cis-Phytoene (R04218, EC 2.5.1.32). Catalysed by 15-cis-phytoene synthase: hpnD.
* trans-Anhydromevalonate 5-phosphate <=> Isopentenyl phosphate. trans-Anhydromevalonate 5-phosphate <=> Isopentenyl phosphate + CO2 (R12895, EC 4.1.1.126). Catalysed by flavin prenyltransferase: BG87_951.
* 5-Oxopentanoate <=> Glutarate. 5-Oxopentanoate + NAD+ + H2O <=> Glutarate + NADH + H+ (R02401, EC 1.2.1.20). Catalysed by succinate-semialdehyde dehydrogenase / glutarate-semialdehyde dehydrogenase: gabD.
* Glutarate <=> Glutaryl-CoA. Glutarate + Succinyl-CoA <=> Glutaryl-CoA + Succinate (R13035, EC 2.8.3.-). Catalysed by glutaryl-CoA transferase: BG87_2555.
* Glutaryl-CoA <=> Crotonoyl-CoA. Glutaryl-CoA + Electron-transferring flavoprotein <=> Crotonoyl-CoA + Reduced electron-transferring flavoprotein + CO2 (R02488, EC 1.3.8.6). Catalysed by glutaryl-CoA dehydrogenase: BG87_1278.
* Chorismate <=> Isochorismate (R01717, EC 5.4.4.2). Catalysed by salicylate biosynthesis isochorismate synthase: BG87_4574.
* L-Lysine <=> D-Lysine (R00460, EC 5.1.1.10). Catalysed by amino-acid racemase: BG87_3896.
* D-Lysine <=> 6-Amino-2-oxohexanoate (R13034). Catalysed by D-lysine oxidase: BG87_4581.
* Delta1-Piperideine-2-carboxylate <=> L-Pipecolate. L-Pipecolate + NADP+ <=> Delta1-Piperideine-2-carboxylate + NADPH + H+ (R02203, EC 1.5.1.1, 1.5.1.21). Catalysed by delta1-piperideine-2-carboxylate reductase: BG87_4808; 1-piperideine-2-carboxylate/1-pyrroline-2-carboxylate reductase [NAD(P)H]: BG87_4200.
* L-2-Aminoadipate 6-semialdehyde <=> L-2-Aminoadipate (R13037). Catalysed by L-aminoadipate-semialdehyde dehydrogenase: BG87_3642.
* L-2-Aminoadipate <=> 2-Oxoadipate. L-2-Aminoadipate + 2-Oxoglutarate <=> 2-Oxoadipate + L-Glutamate (R01939, EC 2.6.1.39). Catalysed by 2-aminoadipate transaminase: BG87_2944, BG87_3641.
* Hydroxypyruvate <=> D-Glycerate. D-Glycerate + NAD+ <=> Hydroxypyruvate + NADH + H+ (R01388, EC 1.1.1.81). Catalysed by glyoxylate/hydroxypyruvate/2-ketogluconate reductase: BG87_1598, ghrB (BG87_2198); glyoxylate/hydroxypyruvate reductase: BG87_228.
* D-Glycerate <=> 2-Phospho-D-glycerate. D-Glycerate + ATP <=> 2-Phospho-D-glycerate + ADP (R08572, EC 2.7.1.165). Catalysed by glycerate 2-kinase: BG87_2022, BG87_5324.
* 2-Phosphoglycolate <=> Glycolate. 2-Phosphoglycolate + H2O <=> Glycolate + Orthophosphate (R01334, EC 3.1.3.18). Catalysed by phosphoglycolate phosphatase: BG87_1607, BG87_3843, gph (BG87_977).
* Glycolate + Oxygen <=> Glyoxylate + Hydrogen peroxide (R00475, EC 1.1.3.15). Catalysed by glycolate dehydrogenase FAD-linked subunit: BG87_1180; glycolate dehydrogenase FAD-binding subunit: BG87_1179; glycolate dehydrogenase iron-sulfur subunit: BG87_1178.
* Glyoxylate + L-Glutamate <=> 2-Oxoglutarate + Glycine. Glycine + 2-Oxoglutarate <=> Glyoxylate + L-Glutamate (R00372, EC 2.6.1.-). Catalysed by 2-aminoadipate transaminase: BG87_2944, BG87_3641.
* Glyoxylate <=> Glycine. L-Alanine + Glyoxylate <=> Pyruvate + Glycine (R00369, EC 2.6.1.-). Catalysed by 2-aminoadipate transaminase: BG87_2944, BG87_3641.
* Hydroxypyruvate <=> D-Glycerate. D-Glycerate + NADP+ <=> Hydroxypyruvate + NADPH + H+ (R01392, EC 1.1.1.79, 1.1.1.81). Catalysed by glyoxylate/hydroxypyruvate/2-ketogluconate reductase: BG87_1598, ghrB; glyoxylate/hydroxypyruvate reductase: BG87_228.
* D-Ribulose 1-phosphate <=> Glycerone phosphate. D-Ribulose 1-phosphate <=> Glycerone phosphate + Glycolaldehyde (R12696, EC 4.1.2.17). Catalysed by L-fuculose-phosphate aldolase: BG87_3093.
* Demethylmenaquinol <=> Menaquinol. Demethylmenaquinol + S-Adenosyl-L-methionine <=> Menaquinol + S-Adenosyl-L-homocysteine (R09736, EC 2.1.1.163). Catalysed by demethylmenaquinone methyltransferase / 2-methoxy-6-polyprenyl-1,4-benzoquinol methylase: BG87_3339.
* Xylitol <=> D-Xylulose. Xylitol + NAD+ <=> D-Xylulose + NADH + H+ (R01896, EC 1.1.1.9). Catalysed by D-xylulose reductase: BG87_3916.
* D-Xylulose <=> D-Xylulose 5-phosphate. ATP + D-Xylulose <=> ADP + D-Xylulose 5-phosphate (R01639, EC 2.7.1.17). Catalysed by xylulokinase: xylB (BG87_3194), BG87_3212, xylB (BG87_3913), BG87_5432.
* trans-Cinnamate <=> cis-3-(3-Carboxyethenyl)-3,5-cyclohexadiene-1,2-diol. trans-Cinnamate + Oxygen + NADH + H+ <=> cis-3-(3-Carboxyethenyl)-3,5-cyclohexadiene-1,2-diol + NAD+ (R06783, EC 1.14.12.19). Catalysed by 3-phenylpropionate/trans-cinnamate dioxygenase ferredoxin reductase component: BG87_4234; 3-phenylpropionate/trans-cinnamate dioxygenase ferredoxin component: BG87_4246.
* trans-3-Hydroxycinnamate <=> trans-2,3-Dihydroxycinnamate. trans-3-Hydroxycinnamate + Oxygen + NADH + H+ <=> trans-2,3-Dihydroxycinnamate + H2O + NAD+ (R06787, EC 1.14.13.127). Catalysed by 3-(3-hydroxy-phenyl)propionate hydroxylase: BG87_1284.
* p-Tolualdehyde <=> Toluate. p-Tolualdehyde + NADP+ + H2O <=> Toluate + NADPH + H+ (R05289, EC 1.2.1.28). Catalysed by benzaldehyde dehydrogenase (NAD): BG87_3190.
* 2-Methylbenzaldehyde <=> o-Toluate. 2-Methylbenzaldehyde + NADP+ + H2O <=> o-Toluate + NADPH + H+ (R05663, EC 1.2.1.28). Catalysed by benzaldehyde dehydrogenase (NAD): BG87_3190.
* 3-Methylbenzaldehyde <=> m-Methylbenzoate. 3-Methylbenzaldehyde + NADP+ + H2O <=> m-Methylbenzoate + NADPH + H+ (R05664, EC 1.2.1.28). Catalysed by benzaldehyde dehydrogenase (NAD): BG87_3190.
* 3,4-Dihydroxy-L-phenylalanine <=> 4,5-seco-Dopa. 3,4-Dihydroxy-L-phenylalanine + Oxygen <=> 4,5-seco-Dopa (R08836, EC 1.13.11.-). Catalysed by 4,5-DOPA dioxygenase extradiol: BG87_950.
* Coproporphyrin III <=> Fe-coproporphyrin III. Fe-coproporphyrin III + 2 H+ <=> Coproporphyrin III + Fe2+ (R11329, EC 4.99.1.9). Catalysed by protoporphyrin/coproporphyrin ferrochelatase: hemH.
* Pyruvate <=> L-Alanine. L-Alanine + 2-Oxoglutarate <=> Pyruvate + L-Glutamate (R00258, EC 2.6.1.2). Catalysed by alanine-synthesizing transaminase: BG87_2098.
* N-Acetyl-L-citrulline <=> L-Citrulline. N-Acetyl-L-citrulline + H2O <=> Acetate + L-Citrulline (R09107, EC 3.5.1.16). Catalysed by acetylornithine deacetylase: argE.
* Anthraniloyl-CoA <=> 2-Methylquinolin-4-ol. Anthraniloyl-CoA + 2 Malonyl-CoA <=> 2-Methylquinolin-4-ol + 3 CO2 + 3 CoA (R12049, EC 2.3.1.-). Catalysed by acyl carrier protein: acpP (BG87_1618), BG87_3589.
* Indoleglycerol phosphate <=> Indole. Indoleglycerol phosphate <=> Indole + D-Glyceraldehyde 3-phosphate (R02340, EC 4.2.1.20). Catalysed by tryptophan synthase alpha chain: trpA; tryptophan synthase beta chain: trpB.
* Acetate <=> Acetyl-CoA. ATP + Acetate + CoA <=> AMP + Diphosphate + Acetyl-CoA (R00235, EC 6.2.1.1). Catalysed by acetyl-CoA synthetase: BG87_2651, BG87_3670, BG87_4545, acs (BG87_4752).
* 5,10-Methylenetetrahydrofolate <=> 5-Methyltetrahydrofolate. 5-Methyltetrahydrofolate + NAD+ <=> 5,10-Methylenetetrahydrofolate + NADH + H+ (R07168, EC 1.5.1.54). Catalysed by methylenetetrahydrofolate reductase (NADH): metF (BG87_720).
* L-4-Hydroxyphenylglycine + L-Arginine + L-Serine <=> Nocardicin G. 5 ATP + 3 L-4-Hydroxyphenylglycine + L-Arginine + L-Serine + H2O <=> 5 AMP + 5 Diphosphate + Nocardicin G + L-4-Hydroxyphenylglycyl-L-arginine (R10880). Catalysed by MbtH protein: BG87_2327.
* 2-Dehydro-3-deoxy-D-gluconate <=> 2-Dehydro-3-deoxy-6-phospho-D-gluconate. ATP + 2-Dehydro-3-deoxy-D-gluconate <=> ADP + 2-Dehydro-3-deoxy-6-phospho-D-gluconate (R01541, EC 2.7.1.45). Catalysed by 2-dehydro-3-deoxygluconokinase: BG87_2160, BG87_2196.
* 5-Aminopentanal <=> 5-Aminopentanoate. 5-Aminopentanal + NAD+ + H2O <=> 5-Aminopentanoate + NADH + H+ (R12215, EC 1.2.1.19). Catalysed by aminobutyraldehyde dehydrogenase: BG87_4829.
* Phosphoenolpyruvate <=> 3-Phosphonopyruvate (R00661, EC 5.4.2.9). Catalysed by phosphoenolpyruvate phosphomutase: aepX (BG87_4647).
* 3-Phosphonopyruvate <=> Phosphonoacetaldehyde. 3-Phosphonopyruvate <=> Phosphonoacetaldehyde + CO2 (R04053, EC 4.1.1.82). Catalysed by phosphonopyruvate decarboxylase: aepY (BG87_4648).
* Thiamin monophosphate <=> Thiamine. Thiamin monophosphate + H2O <=> Thiamine + Orthophosphate (R02135, EC 3.1.3.1, 3.1.3.100). Catalysed by alkaline phosphatase: BG87_209, BG87_210; ribosome biogenesis GTPase / thiamine phosphate phosphatase: rsgA (BG87_1568).
* 2-trans,6-trans-Farnesal <=> Farnesoic acid. 2-trans,6-trans-Farnesal + NAD+ + H2O <=> Farnesoic acid + NADH + H+ (R08146, EC 1.2.1.3). Catalysed by aldehyde dehydrogenase (NAD+): BG87_2171, BG87_3021.
* 3-Ureidopropionate <=> beta-Alanine. 3-Ureidopropionate + H2O <=> beta-Alanine + CO2 + Ammonia (R00905, EC 3.5.1.6). Catalysed by beta-ureidopropionase / N-carbamoyl-L-amino-acid hydrolase: BG87_4290.
* (R)-3-Ureidoisobutyrate <=> (R)-3-Amino-2-methylpropanoate. (R)-3-Ureidoisobutyrate + H2O <=> (R)-3-Amino-2-methylpropanoate + CO2 + Ammonia (R04666, EC 3.5.1.6). Catalysed by beta-ureidopropionase / N-carbamoyl-L-amino-acid hydrolase: BG87_4290.
* L-Threonine <=> 2-Oxobutanoate. L-Threonine <=> 2-Oxobutanoate + Ammonia (R00996, EC 4.3.1.19). Catalysed by threonine dehydratase: psdht, ilvA.
* (Gal)1 (GlcNAc)2 (S)1 <=> (Gal)1 (GlcNAc)1 (S)1. G13074 + H2O <=> G01391 + N-Acetyl-D-glucosamine (R07809, EC 3.2.1.52). Catalysed by hexosaminidase: BG87_92.
* (Gal)1 (GlcNAc)2 (S)2 <=> (Gal)1 (GlcNAc)1 (S)1. G13073 + H2O <=> G01391 + N-Acetyl-D-glucosamine 6-sulfate (R07810, EC 3.2.1.52). Catalysed by hexosaminidase: BG87_92.
* S-Adenosyl-L-homocysteine <=> S-Ribosyl-L-homocysteine. S-Adenosyl-L-homocysteine + H2O <=> S-Ribosyl-L-homocysteine + Adenine (R00194, EC 3.2.2.9). Catalysed by adenosylhomocysteine nucleosidase: mtnN.
* 7,8-Dihydroneopterin 3'-triphosphate <=> 6-Pyruvoyltetrahydropterin. 7,8-Dihydroneopterin 3'-triphosphate <=> 6-Pyruvoyltetrahydropterin + Triphosphate (R04286, EC 4.2.3.12). Catalysed by 6-pyruvoyltetrahydropterin/6-carboxytetrahydropterin synthase: queD.
* L-Serine <=> O-Acetyl-L-serine. L-Serine + Acetyl-CoA <=> O-Acetyl-L-serine + CoA (R00586, EC 2.3.1.30). Catalysed by serine O-acetyltransferase: cysE (BG87_1845), BG87_5159.
* Ammonia <=> L-Glutamine. ATP + L-Glutamate + Ammonia <=> ADP + Orthophosphate + L-Glutamine (R00253, EC 6.3.1.2). Catalysed by glutamine synthetase: BG87_1733, glnA (BG87_1749), BG87_4686.
* (2R)-3-Sulfolactate <=> 3-Sulfopyruvate. (2R)-3-Sulfolactate + NAD+ <=> 3-Sulfopyruvate + NADH + H+ (R07136, EC 1.1.1.37). Catalysed by malate dehydrogenase: mdh.
* 3-Oxopropanoate <=> Acetyl-CoA. 3-Oxopropanoate + CoA + NAD+ <=> Acetyl-CoA + CO2 + NADH + H+ (R00705, EC 1.2.1.18, 1.2.1.27). Catalysed by malonate-semialdehyde dehydrogenase (acetylating) / methylmalonate-semialdehyde dehydrogenase: mmsA (BG87_4402), mmsA (BG87_4544), mmsA (BG87_555).
* 3-Oxopropanoate <=> Acetyl-CoA. 3-Oxopropanoate + CoA + NADP+ <=> Acetyl-CoA + CO2 + NADPH + H+ (R00706, EC 1.2.1.18). Catalysed by malonate-semialdehyde dehydrogenase (acetylating) / methylmalonate-semialdehyde dehydrogenase: mmsA.
* Reduced FMN <=> FMN. Reduced FMN + NAD+ <=> FMN + NADH + H+ (R05705, EC 1.5.1.36). Catalysed by flavin reductase (NADH): hpaC (BG87_5440).
* D-Altronate <=> 2-Dehydro-3-deoxy-D-gluconate. D-Altronate <=> 2-Dehydro-3-deoxy-D-gluconate + H2O (R01540, EC 4.2.1.7). Catalysed by altronate dehydratase large subunit: BG87_4349.
* 3-Aminopropanal <=> beta-Alanine. 3-Aminopropanal + NAD+ + H2O <=> beta-Alanine + NADH + H+ (R00904, EC 1.2.1.3). Catalysed by aldehyde dehydrogenase (NAD+): BG87_2171, BG87_3021.
* 8-Amino-7-(carboxyamino)nonanoate <=> Dethiobiotin. 8-Amino-7-(carboxyamino)nonanoate + ATP <=> Dethiobiotin + ADP + Orthophosphate (R12934, EC 6.3.3.3). Catalysed by dethiobiotin synthetase: bioD.
* L-Histidine <=> Hercynine. L-Histidine + 3 S-Adenosyl-L-methionine + H+ <=> Hercynine + 3 S-Adenosyl-L-homocysteine (R01169, EC 2.1.1.44). Catalysed by L-histidine Nalpha-methyltransferase: egtD (BG87_4458).
* 1D-myo-Inositol 3-phosphate <=> myo-Inositol. 1D-myo-Inositol 3-phosphate + H2O <=> myo-Inositol + Orthophosphate (R01187, EC 3.1.3.25). Catalysed by myo-inositol-1(or 4)-monophosphatase: BG87_1843.
* Glycerone <=> Glycerone phosphate. ATP + Glycerone <=> ADP + Glycerone phosphate (R01011, EC 2.7.1.29). Catalysed by triose/dihydroxyacetone kinase / FAD-AMP lyase (cyclizing): BG87_2230.
* N4-Acetylaminobutanal <=> 4-Acetamidobutanoate. N4-Acetylaminobutanal + NAD+ + H2O <=> 4-Acetamidobutanoate + NADH + H+ (R05050, EC 1.2.1.3). Catalysed by aldehyde dehydrogenase (NAD+): BG87_2171, BG87_3021.
* L-Tyrosine <=> 3,4-Dihydroxy-L-phenylalanine. L-Tyrosine + Oxygen <=> 3,4-Dihydroxy-L-phenylalanine + H2O (R00731, EC 1.14.18.1). Catalysed by tyrosinase: melO (BG87_3396).
* (S)-Malate <=> Pyruvate + CO2. (S)-Malate + NADP+ <=> Pyruvate + CO2 + NADPH + H+ (R00216, EC 1.1.1.40). Catalysed by malate dehydrogenase (oxaloacetate-decarboxylating)(NADP+): BG87_1080, BG87_775.
* D-Galactose <=> alpha-D-Galactose (R10619, EC 5.1.3.3). Catalysed by aldose 1-epimerase: BG87_1075, BG87_2238.
* 1-Acyl-sn-glycerol 3-phosphate <=> Phosphatidate. Phosphatidate + CoA <=> 1-Acyl-sn-glycerol 3-phosphate + Acyl-CoA (R02241, EC 2.3.1.51). Catalysed by 1-acyl-sn-glycerol-3-phosphate acyltransferase: BG87_1366, BG87_3311.
* (S)-1-Pyrroline-5-carboxylate <=> L-Proline. L-Proline + NAD+ <=> (S)-1-Pyrroline-5-carboxylate + NADH + H+ (R01248, EC 1.5.1.2). Catalysed by pyrroline-5-carboxylate reductase: proC.
* Prephenate <=> L-Arogenate. Oxaloacetate + L-Arogenate <=> L-Aspartate + Prephenate (R01731, EC 2.6.1.57). Catalysed by aromatic-amino-acid transaminase: BG87_4336, BG87_4772, BG87_5025.
* alpha-D-Glucose 6-phosphate <=> D-Glucose 1-phosphate. D-Glucose 1-phosphate <=> alpha-D-Glucose 6-phosphate (R00959, EC 5.4.2.2). Catalysed by phosphomannomutase / phosphoglucomutase: BG87_1385.
